One subsystem of model_modified (SysBioChalmers/EnzymeConstrained_humanModels), a genome-scale metabolic model of Homo sapiens: 99 reactions and 67 genes.

1. (2E, 6E)-Farnesyl Diphosphate Synthase, EC 2.5.1.10
   PPi + trans,trans,cis-geranyl-geranyl-pp ⇌ dimethylallyl-PP + farnesyl-PP  (cytosol)
   Genes: GGPS1 or FDPS
   Evidence: PMID 9741684, 9054372

2. HMR_7254, EC 2.5.1.87
   isopentenyl-pPP + 17.6 trans,trans,cis-geranyl-geranyl-pp → 0.1 dehydrodolichol-diphosphate + 17.6 PPi  (cytosol)
   Genes: DHDDS

3. HMR 7255
   dehydrodolichol-diphosphate → dolichyl-diphosphate  (cytosol)

4. Dolichyl-Diphosphate Phosphohydrolase, EC 3.6.1.43
   dolichyl-diphosphate + H2O → dolichyl-phosphate + Pi  (cytosol)
   Genes: DOLPP1

5. HMR_7264, EC 2.7.8.15
   dolichyl-phosphate + UDP-N-acetylglucosamine → N-acetyl-D-glucosaminyldiphosphodolichol + UMP  (cytosol)
   Genes: DPAGT1

6. HMR_7265, EC 2.4.1.141
   N-acetyl-D-glucosaminyldiphosphodolichol + UDP-N-acetylglucosamine → N,N-chitobiosyldiphosphodolichol + UDP  (cytosol)
   Genes: ALG13 or ALG14

7. HMR_7266, EC 2.4.1.142
   GDP-mannose + N,N-chitobiosyldiphosphodolichol → beta-D-mannosyldiacetylchitobiosyldiphosphodolichol + GDP  (cytosol)
   Genes: ALG1

8. HMR_7267, EC 2.4.1.132
   beta-D-mannosyldiacetylchitobiosyldiphosphodolichol + GDP-mannose → alpha-D-mannosyl-beta-D-mannosyl-diacetylchitobiosyldiphosphodolichol + GDP  (cytosol)
   Genes: ALG2

9. HMR_7268, EC 2.4.1.257
   alpha-D-mannosyl-beta-D-mannosyl-diacetylchitobiosyldiphosphodolichol + GDP-mannose → G00005 + GDP  (cytosol)
   Genes: ALG2

10. HMR_7269, EC 2.4.1.131
   G00005 + GDP-mannose → G10526 + GDP  (cytosol)
   Genes: ALG11

11. HMR_7270, EC 2.4.1.131
   G10526 + GDP-mannose → G00006 + GDP  (cytosol)
   Genes: ALG11

12. Glycolipid 1, 3-Alpha-D-Mannosyltransferase (Liver), EC 2.4.1.132
   0.1 beta-D-mannosyldiacetylchitobiosyldiphosphodolichol + GDP-mannose → 0.1 alpha-D-mannosyl-beta-D-mannosyl-diacetylchitobiosyldiphosphodolichol + GDP + H+  (cytosol)
   Genes: ALG2

13. HMR_7271, EC 2.4.1.83
   dolichyl-phosphate + GDP-mannose → dolichyl-phosphate-D-mannose + GDP  (cytosol)
   Genes: DPM1 or DPM2 or DPM3

14. UDPglucose:Dolichyl-Phosphate Beta-D-Glucosyltransferase (Liver), EC 2.4.1.117
   dolichyl-phosphate + UDP-glucose → UDP + dolichyl-D-glucosyl-phosphate  (cytosol)
   Genes: ALG5
   Evidence: PMID 8280060

15. HMR_7263, EC 2.7.1.108
   CTP + dolichol → CDP + dolichyl-phosphate  (cytosol)
   Genes: DOLK

16. HMR_7274, EC 2.4.1.258
   dolichyl-phosphate-D-mannose + G00006 → dolichyl-phosphate + G10595  (endoplasmic reticulum)
   Genes: ALG3

17. HMR_7261, EC 2.4.1.256
   dolichyl-phosphate + H2O → dolichol + Pi  (endoplasmic reticulum)
   Genes: ALG10

18. UDPglucose:Dolichyl-Phosphate Beta-D-Glucosyltransferase, EC 2.4.1.117
   dolichyl-phosphate + UDP-glucose → dolichyl-D-glucosyl-phosphate + UDP  (endoplasmic reticulum)
   Genes: ALG5

19. HMR_7279, EC 2.4.1.267
   dolichyl-D-glucosyl-phosphate + G00007 → dolichyl-phosphate + G10598  (endoplasmic reticulum)
   Genes: ALG6

20. HMR_7280, EC 2.4.1.265
   dolichyl-D-glucosyl-phosphate + G10598 → dolichyl-phosphate + G10599 + 10 H+  (endoplasmic reticulum)
   Genes: ALG8

21. HMR_7281, EC 2.4.1.256
   dolichyl-D-glucosyl-phosphate + G10599 → (Glc)3 (GlcNAc)2 (Man)9 (PP-Dol)1 + dolichyl-phosphate + 10 H+  (endoplasmic reticulum)
   Genes: ALG10 or ALG10B

22. HMR_7285, EC 2.4.99.18
   (Glc)3 (GlcNAc)2 (Man)9 (PP-Dol)1 + L-asparagine → (alpha-D-Glucosyl)3-(alpha-D-mannosyl)8-beta-D-mannosyl-diacetylchitobiosyl-L-asparagine (protein) + dolichyl-diphosphate  (endoplasmic reticulum)
   Genes: TUSC3 or RPN2 or DAD1 or STT3A or STT3B or RPN1 or DDOST

23. HMR_7286, EC 3.2.1.106
   (alpha-D-Glucosyl)3-(alpha-D-mannosyl)8-beta-D-mannosyl-diacetylchitobiosyl-L-asparagine (protein) + H2O → (alpha-D-Glucosyl)2-(alpha-D-mannosyl)8-beta-D-mannosyl-diacetylchitobiosyl-L-asparagine (protein) + glucose  (endoplasmic reticulum)
   Genes: MOGS

24. HMR_7287, EC 3.2.1.84
   (alpha-D-Glucosyl)2-(alpha-D-mannosyl)8-beta-D-mannosyl-diacetylchitobiosyl-L-asparagine (protein) + H2O → (alpha-D-Glucosyl)-(alpha-D-mannosyl)8-beta-D-mannosyl-diacetylchitobiosyl-L-asparagine (protein) + glucose  (endoplasmic reticulum)
   Genes: GANAB

25. HMR_7288
   (alpha-D-Glucosyl)-(alpha-D-mannosyl)8-beta-D-mannosyl-diacetylchitobiosyl-L-asparagine (protein) + H2O → glucosyl-(alpha-D-mannosyl)7-beta-D-mannosyl-diacetylchitobiosyl-L-asparagine, isoform C (protein) + mannose  (endoplasmic reticulum)

26. HMR_7291, EC 3.2.1.113
   glucosyl-(alpha-D-mannosyl)7-beta-D-mannosyl-diacetylchitobiosyl-L-asparagine, isoform C (protein) + H2O → glucosyl-(alpha-D-mannosyl)6-beta-D-mannosyl-diacetylchitobiosyl-L-asparagine (protein) + mannose  (endoplasmic reticulum)
   Genes: MAN1A1 or MAN1C1 or MAN1B1 or MAN1A2

27. HMR_7289, EC 3.2.1.113
   (alpha-D-Glucosyl)-(alpha-D-mannosyl)8-beta-D-mannosyl-diacetylchitobiosyl-L-asparagine (protein) + H2O → glucosyl-(alpha-D-mannosyl)7-beta-D-mannosyl-diacetylchitobiosyl-L-asparagine, isoform B (protein) + mannose  (endoplasmic reticulum)
   Genes: MAN1A1 or MAN1C1 or MAN1B1 or MAN1A2

28. HMR_7290
   (alpha-D-Glucosyl)-(alpha-D-mannosyl)8-beta-D-mannosyl-diacetylchitobiosyl-L-asparagine (protein) + H2O → (alpha-D-mannosyl)8-beta-D-mannosyl-diacetylchitobiosyl-L-asparagine (protein) + glucose  (endoplasmic reticulum)

29. HMR_7293, EC 3.2.1.113
   (alpha-D-mannosyl)8-beta-D-mannosyl-diacetylchitobiosyl-L-asparagine (protein) + H2O → (alpha-D-mannosyl)7-beta-D-mannosyl-diacetylchitobiosyl-L-asparagine, isoform B (protein) + mannose  (endoplasmic reticulum)
   Genes: MAN1A1 or MAN1C1 or MAN1B1 or MAN1A2

30. HMR_8691
   dolichyl-diphosphate + H2O → dolichyl-phosphate + Pi  (endoplasmic reticulum)
   Genes: DOLPP1

31. Dolichyl-Phosphate-Glucose-Glycolipid Alpha-Glucosyltransferase (Liver)
   0.1 dolichyl-D-glucosyl-phosphate + 0.1 G10599 → 0.1 (Glc)3 (GlcNAc)2 (Man)9 (PP-Dol)1 + 0.1 dolichyl-phosphate + H+  (endoplasmic reticulum)
   Genes: ALG8

32. Dolichyl-Phosphate-Glucose-Glycolipid Alpha-Glucosyltransferase (Liver), EC 2.7.1.108
   0.1 dolichyl-D-glucosyl-phosphate + 0.1 G10598 → 0.1 dolichyl-phosphate + 0.1 G10599 + H+  (endoplasmic reticulum)
   Genes: ALG6

33. HMR_7275, EC 2.4.1.259
   dolichyl-phosphate-D-mannose + G10595 → dolichyl-phosphate + G10596  (endoplasmic reticulum)
   Genes: ALG9

34. HMR_7276, EC 2.4.1.260
   dolichyl-phosphate-D-mannose + G10596 → dolichyl-phosphate + G10597  (endoplasmic reticulum)
   Genes: ALG12

35. HMR_7277, EC 2.4.1.261
   dolichyl-phosphate-D-mannose + G10597 → dolichyl-phosphate + G00007  (endoplasmic reticulum)
   Genes: ALG9

36. HMR_7308, EC 3.2.1.113
   (alpha-D-mannosyl)8-beta-D-mannosyl-diacetylchitobiosyl-L-asparagine (protein) + H2O → (alpha-D-mannosyl)7-beta-D-mannosyl-diacetylchitobiosyl-L-asparagine, isoform A (protein) + mannose  (Golgi apparatus)
   Genes: MAN1A1 or MAN1C1 or MAN1B1 or MAN1A2

37. HMR_7310, EC 3.2.1.113
   (alpha-D-mannosyl)7-beta-D-mannosyl-diacetylchitobiosyl-L-asparagine, isoform A (protein) + H2O → (alpha-D-mannosyl)6-beta-D-mannosyl-diacetylchitobiosyl-L-asparagine (protein) (A) + mannose  (Golgi apparatus)
   Genes: MAN1A1 or MAN1C1 or MAN1B1 or MAN1A2

38. HMR_7315, EC 3.2.1.113
   (alpha-D-mannosyl)6-beta-D-mannosyl-diacetylchitobiosyl-L-asparagine (protein) (A) + H2O → (alpha-D-mannosyl)5-beta-D-mannosyl-diacetylchitobiosyl-L-asparagine (protein) (C) + mannose  (Golgi apparatus)
   Genes: MAN1A1 or MAN1C1 or MAN1B1 or MAN1A2

39. HMR_7320, EC 3.2.1.113
   (alpha-D-mannosyl)5-beta-D-mannosyl-diacetylchitobiosyl-L-asparagine (protein) (C) + H2O → (alpha-D-mannosyl)4-beta-D-mannosyl-diacetylchitobiosyl-L-asparagine (protein) + mannose  (Golgi apparatus)
   Genes: MAN1A1 or MAN1C1 or MAN1B1 or MAN1A2

40. HMR_7323, EC 2.4.1.101
   (alpha-D-mannosyl)4-beta-D-mannosyl-diacetylchitobiosyl-L-asparagine (protein) + UDP-N-acetylglucosamine → H+ + nm4masn + UDP  (Golgi apparatus)
   Genes: MGAT1

41. HMR_7324, EC 3.2.1.114
   2 H2O + nm4masn → 2 mannose + nm2masn  (Golgi apparatus)
   Genes: MAN2A1 or MAN2A2

42. HMR_7325, EC 2.4.1.143
   nm2masn + UDP-N-acetylglucosamine → H+ + n2m2masn + UDP  (Golgi apparatus)
   Genes: MGAT2

43. HMR_7326, EC 2.4.1.144
   n2m2masn + UDP-N-acetylglucosamine → H+ + n2m2nmasn + UDP  (Golgi apparatus)
   Genes: MGAT3

44. HMR_7327, EC 2.4.1.145
   n2m2masn + UDP-N-acetylglucosamine → G00020 + UDP  (Golgi apparatus)
   Genes: MGAT4A or MGAT4B or MGAT4C

45. HMR 7328, EC 2.4.1.155
   G00020 + UDP-N-acetylglucosamine → G00021 + UDP  (Golgi apparatus)
   Genes: MGAT5

46. Alpha-1, 6-Mannosyl-Glycoprotein 4-Beta-N-Acetylglucosaminyltransferase, EC 2.4.1.201
   G00021 + UDP-N-acetylglucosamine → G00022 + H+ + UDP  (Golgi apparatus)
   Genes: MGAT4C
   Evidence: PMID 10570912

47. HMR_7332, EC 2.4.1.68
   GDP-L-fucose + n2m2masn → fn2m2masn + GDP + H+  (Golgi apparatus)
   Genes: FUT8

48. HMR_7333, EC 2.4.1.38
   fn2m2masn + 2 UDP-galactose → 2 H+ + l2fn2m2masn + 2 UDP  (Golgi apparatus)
   Genes: B4GALT1 or B4GALT2 or B4GALT5 or B4GALT3

49. HMR_7334, EC 2.4.99.1
   2 CMP-N-acetylneuraminate + l2fn2m2masn → 2 CMP + 2 H+ + PA6  (Golgi apparatus)
   Genes: ST6GAL1 or ST6GAL2

50. HMR_8693, EC 2.4.1.145
   n2m2masn + UDP-N-acetylglucosamine → H+ + n3m2masn + UDP  (Golgi apparatus)
   Genes: MGAT4A or MGAT4B or MGAT4C

51. HMR_8694, EC 2.4.1.155
   n3m2masn + UDP-N-acetylglucosamine → H+ + n4m2masn + UDP  (Golgi apparatus)
   Genes: MGAT5

52. HMR_7313, EC 3.2.1.113
   (alpha-D-mannosyl)7-beta-D-mannosyl-diacetylchitobiosyl-L-asparagine, isoform A (protein) + H2O → (alpha-D-mannosyl)6-beta-D-mannosyl-diacetylchitobiosyl-L-asparagine (protein) (C) + mannose  (Golgi apparatus)
   Genes: MAN1A1 or MAN1C1 or MAN1B1 or MAN1A2

53. HMR_7319, EC 3.2.1.113
   (alpha-D-mannosyl)6-beta-D-mannosyl-diacetylchitobiosyl-L-asparagine (protein) (C) + H2O → (alpha-D-mannosyl)5-beta-D-mannosyl-diacetylchitobiosyl-L-asparagine (protein) (C) + mannose  (Golgi apparatus)
   Genes: MAN1A1 or MAN1C1 or MAN1B1 or MAN1A2

54. HMR_7309, EC 3.2.1.113
   (alpha-D-mannosyl)8-beta-D-mannosyl-diacetylchitobiosyl-L-asparagine (protein) + H2O → (alpha-D-mannosyl)7-beta-D-mannosyl-diacetylchitobiosyl-L-asparagine, isoform C (protein) + mannose  (Golgi apparatus)
   Genes: MAN1A1 or MAN1C1 or MAN1B1 or MAN1A2

55. HMR_7314, EC 3.2.1.113
   (alpha-D-mannosyl)7-beta-D-mannosyl-diacetylchitobiosyl-L-asparagine, isoform C (protein) + H2O → (alpha-D-mannosyl)6-beta-D-mannosyl-diacetylchitobiosyl-L-asparagine (protein) (C) + mannose  (Golgi apparatus)
   Genes: MAN1A1 or MAN1C1 or MAN1B1 or MAN1A2

56. HMR_7311, EC 3.2.1.113
   (alpha-D-mannosyl)7-beta-D-mannosyl-diacetylchitobiosyl-L-asparagine, isoform B (protein) + H2O → (alpha-D-mannosyl)6-beta-D-mannosyl-diacetylchitobiosyl-L-asparagine (protein) (B1) + mannose  (Golgi apparatus)
   Genes: MAN1A1 or MAN1C1 or MAN1B1 or MAN1A2

57. HMR_7316, EC 3.2.1.113
   (alpha-D-mannosyl)6-beta-D-mannosyl-diacetylchitobiosyl-L-asparagine (protein) (B1) + H2O → (alpha-D-mannosyl)5-beta-D-mannosyl-diacetylchitobiosyl-L-asparagine (protein) (B1) + mannose  (Golgi apparatus)
   Genes: MAN1A1 or MAN1C1 or MAN1B1 or MAN1A2

58. HMR_7321, EC 3.2.1.113
   (alpha-D-mannosyl)5-beta-D-mannosyl-diacetylchitobiosyl-L-asparagine (protein) (B1) + H2O → (alpha-D-mannosyl)4-beta-D-mannosyl-diacetylchitobiosyl-L-asparagine (protein) + mannose  (Golgi apparatus)
   Genes: MAN1A1 or MAN1C1 or MAN1B1 or MAN1A2

59. HMR_7312, EC 3.2.1.113
   (alpha-D-mannosyl)7-beta-D-mannosyl-diacetylchitobiosyl-L-asparagine, isoform B (protein) + H2O → (alpha-D-mannosyl)6-beta-D-mannosyl-diacetylchitobiosyl-L-asparagine (protein) (B2) + mannose  (Golgi apparatus)
   Genes: MAN1A1 or MAN1C1 or MAN1B1 or MAN1A2

60. HMR_7317, EC 3.2.1.113
   (alpha-D-mannosyl)6-beta-D-mannosyl-diacetylchitobiosyl-L-asparagine (protein) (B2) + H2O → (alpha-D-mannosyl)5-beta-D-mannosyl-diacetylchitobiosyl-L-asparagine (protein) (B1) + mannose  (Golgi apparatus)
   Genes: MAN1A1 or MAN1C1 or MAN1B1 or MAN1A2

61. HMR_7318, EC 3.2.1.113
   (alpha-D-mannosyl)6-beta-D-mannosyl-diacetylchitobiosyl-L-asparagine (protein) (B2) + H2O → (alpha-D-mannosyl)5-beta-D-mannosyl-diacetylchitobiosyl-L-asparagine (protein) (B2) + mannose  (Golgi apparatus)
   Genes: MAN1A1 or MAN1C1 or MAN1B1 or MAN1A2

62. HMR_7322, EC 3.2.1.113
   (alpha-D-mannosyl)5-beta-D-mannosyl-diacetylchitobiosyl-L-asparagine (protein) (B2) + H2O → (alpha-D-mannosyl)4-beta-D-mannosyl-diacetylchitobiosyl-L-asparagine (protein) + mannose  (Golgi apparatus)
   Genes: MAN1A1 or MAN1C1 or MAN1B1 or MAN1A2

63. HMR_7580, EC 3.2.1.51
   H2O + PA6 → 6-deoxy-L-galactose + de-Fuc form of PA6  (extracellular)
   Genes: FUCA2 or FUCA1

64. HMR_7582, EC 3.2.1.51
   H2O + PA6 → 6-deoxy-L-galactose + de-Fuc form of PA6  (lysosome)
   Genes: FUCA2 or FUCA1

65. HMR_7574, EC 3.5.1.26
   de-Fuc form of PA6 + H2O → L-asparagine + de-Fuc form of PA6 (wo peptide linkage)  (lysosome)
   Genes: AGA

66. HMR_7575, EC 3.2.1.96
   de-Fuc form of PA6 (wo peptide linkage) + H2O → de-Fuc, GlcNAc removed PA6 (wo peptide linkage) + N-acetylglucosamine  (lysosome)
   Genes: ENGASE

67. HMR_7576, EC 3.4.16.5, 3.2.1.18, 3.2.1.23
   de-Fuc, GlcNAc removed PA6 (wo peptide linkage) + 2 H2O → l2n2m2mn + 2 N-acetylneuraminate  (lysosome)
   Genes: CTSA or NEU3 or GLB1 or NEU4 or NEU1

68. HMR_7577, EC 3.1.6.4, 3.2.1.18, 3.2.1.23, 3.4.16.5
   2 H2O + l2n2m2mn → 2 galactose + n2m2mn  (lysosome)
   Genes: CTSA or GALNS or GLB1 or NEU1

69. HMR_7585, EC 3.5.1.26
   H2O + n2m2nmasn → L-asparagine + n2m2nm  (lysosome)
   Genes: AGA

70. HMR_7586
   H2O + n2m2nm → n2m2nmn + N-acetylglucosamine  (lysosome)
   Genes: ENGASE

71. HMR_7587, EC 3.2.1.52
   3 H2O + n2m2nmn → (alpha-D-mannosyl)2-beta-D-mannosyl-N-acetylglucosamine + 3 N-acetylglucosamine  (lysosome)
   Genes: HEXB or HEXD or HEXA

72. HMR_7428, EC 3.2.1.24
   (alpha-D-mannosyl)2-beta-D-mannosyl-N-acetylglucosamine + 2 H2O → beta-1,4-mannose-N-acetylglucosamine + 2 mannose  (lysosome)
   Genes: MAN2B2 or MAN2B1 or MAN2C1

73. Dolichol-Phosphate Phosphohydrolase, Human (Liver), EC 3.1.3.51
   0.1 dolichyl-phosphate-D-mannose + 0.1 G00006 → 0.1 dolichyl-phosphate + H+ + 0.1 (Alpha-D-Mannosyl)5-Beta-D-Mannosyl-Diacetylchitobiosyldiphosphodolichol, Human Liver Homolog  (endoplasmic reticulum)
   Evidence: PMID 11425794

74. Dolichyl-Phosphate D-Mannosyltransferase (Liver), EC 2.4.1.83
   0.1 dolichyl-phosphate-D-mannose + 0.1 (Alpha-D-Mannosyl)5-Beta-D-Mannosyl-Diacetylchitobiosyldiphosphodolichol, Human Liver Homolog → 0.1 dolichyl-phosphate + H+ + 0.1 (Alpha-D-Mannosyl)6-Beta-D-Mannosyl-Diacetylchitobiosyldiphosphodolichol, Human Liver Homolog  (endoplasmic reticulum)
   Genes: DPM1 or DPM2 or DPM3
   Evidence: PMID 11420690

75. Dolichyl-Phosphate-Mannose-Glycolipid Alpha-Mannosyltransferase (Liver), EC 2.4.1.130
   0.1 dolichyl-phosphate-D-mannose + 0.1 (Alpha-D-Mannosyl)6-Beta-D-Mannosyl-Diacetylchitobiosyldiphosphodolichol, Human Liver Homolog → 0.1 dolichyl-phosphate + H+ + 0.1 (Alpha-D-Mannosyl)7-Beta-D-Mannosyl-Diacetylchitobiosyldiphosphodolichol, Human Liver Homolog  (endoplasmic reticulum)
   Genes: ALG3

76. GDPmannose:Chitobiosyldiphosphodolichol Beta-D-Mannosyltransferase (Uterus), EC 2.4.1.142
   GDP-mannose + 0.1 N,N-Diacetylchitobiosyldiphosphodolichol, Human Uterine Homolog → GDP + H+ + 0.1 Beta-D-Mannosyldiacetylchitobiosyldiphosphodolichol, Human Uterine Homolog  (cytosol)
   Genes: ALG1

77. Glycolipid 1, 3-Alpha-D-Mannosyltransferase (Uterus), EC 2.4.1.132
   GDP-mannose + 0.1 Beta-D-Mannosyldiacetylchitobiosyldiphosphodolichol, Human Uterine Homolog → GDP + H+ + 0.1 Alpha-D-Mannosyl-Beta-D-Mannosyl-Diacylchitobiosyldiphosphodolichol, Human Uterine Homolog  (cytosol)
   Genes: ALG2

78. Glycolipid 1, 6-Alpha-D-Mannosyltransferase (Uterus), EC 2.4.1.38
   GDP-mannose + 0.1 Alpha-D-Mannosyl-Beta-D-Mannosyl-Diacylchitobiosyldiphosphodolichol, Human Uterine Homolog → GDP + H+ + 0.1 (Alpha-D-Mannosyl)2-Beta-D-Mannosyl-Diacetylchitobiosyldiphosphodolichol, Human Uterine Homolog  (cytosol)

79. Glycolipid 1, 2-Alpha-D-Mannosyltransferase (Uterus), EC 2.4.1.131
   GDP-mannose + 0.1 (Alpha-D-Mannosyl)2-Beta-D-Mannosyl-Diacetylchitobiosyldiphosphodolichol, Human Uterine Homolog → GDP + H+ + 0.1 (Alpha-D-Mannosyl)3-Beta-D-Mannosyl-Diacetylchitodiphosphodolichol, Human Uterine Homolog  (cytosol)

80. Glycolipid 1, 2-Alpha-D-Mannosyltransferase (Uterus), EC 2.4.1.131
   GDP-mannose + 0.1 (Alpha-D-Mannosyl)3-Beta-D-Mannosyl-Diacetylchitodiphosphodolichol, Human Uterine Homolog → GDP + H+ + 0.1 (Alpha-D-Mannosyl)4-Beta-D-Mannosyl-Diacetylchitobiosyldiphosphodolichol, Human Uterine Homolog  (cytosol)

81. Transport of (Alpha-D-Mannosyl)4-Beta-D-Mannosyl-Diacetylchitobiosyldiphosphodolichol Flippase
   (Alpha-D-Mannosyl)4-Beta-D-Mannosyl-Diacetylchitobiosyldiphosphodolichol, Human Uterine Homolog [cytosol] → (Alpha-D-Mannosyl)4-Beta-D-Mannosyl-Diacetylchitobiosyldiphosphodolichol, Human Uterine Homolog [endoplasmic reticulum]

82. Dolichol-Phosphate Phosphohydrolase, Human (Uterus), EC 3.1.3.51
   0.1 Dolichyl Phosphate D-Mannose, Human Uterine Homolog + 0.1 (Alpha-D-Mannosyl)4-Beta-D-Mannosyl-Diacetylchitobiosyldiphosphodolichol, Human Uterine Homolog → H+ + 0.1 Dolichyl Phosphate + 0.1 (Alpha-D-Mannosyl)5-Beta-D-Mannosyl-Diacetylchitobiosyldiphosphodolichol, Human Uterine Homolog  (endoplasmic reticulum)
   Evidence: PMID 11425794

83. Dolichyl-Phosphate-Glucose-Glycolipid Alpha-Glucosyltransferase (Uterus)
   H2O + 0.1 Dolichyl Phosphate → Pi + 0.1 Dolichol, Human Uterine Homolog  (endoplasmic reticulum)
   Genes: ALG10

84. Dolichol Diffusion, Human (Uterus), EC 3.6.1.43
   0.1 Dolichol, Human Uterine Homolog [endoplasmic reticulum] ⇌ 0.1 Dolichol, Human Uterine Homolog [cytosol]

85. Dolichol Kinase, Human (Uterus), EC 2.7.1.108
   CTP + 0.1 Dolichol, Human Uterine Homolog → CDP + H+ + 0.1 Dolichyl Phosphate  (cytosol)

86. Dolichyl-Phosphate-Mannose-Glycolipid Alpha-Mannosyltransferase (Uterus), EC 2.4.1.130
   GDP-mannose + 0.1 Dolichyl Phosphate → GDP + 0.1 Dolichyl Phosphate D-Mannose, Human Uterine Homolog  (cytosol)
   Genes: ALG12

87. Dolichol-Phosphate Mannose Flippase (Uterus), EC 3.1.4.48
   0.1 Dolichyl Phosphate D-Mannose, Human Uterine Homolog [cytosol] → 0.1 Dolichyl Phosphate D-Mannose, Human Uterine Homolog [endoplasmic reticulum]
   Evidence: PMID 12137737

88. Dolichyl-Phosphate D-Mannosyltransferase (Uterus), EC 2.4.1.83
   0.1 Dolichyl Phosphate D-Mannose, Human Uterine Homolog + 0.1 (Alpha-D-Mannosyl)5-Beta-D-Mannosyl-Diacetylchitobiosyldiphosphodolichol, Human Uterine Homolog → H+ + 0.1 Dolichyl Phosphate + 0.1 (Alpha-D-Mannosyl)6-Beta-D-Mannosyl-Diacetylchitobiosyldiphosphodolichol, Human Uterine Homolog  (endoplasmic reticulum)
   Genes: DPM1 or DPM2 or DPM3
   Evidence: PMID 11420690

89. Dolichyl-Phosphate-Mannose-Glycolipid Alpha-Mannosyltransferase (Uterus), EC 2.4.1.130
   0.1 Dolichyl Phosphate D-Mannose, Human Uterine Homolog + 0.1 (Alpha-D-Mannosyl)6-Beta-D-Mannosyl-Diacetylchitobiosyldiphosphodolichol, Human Uterine Homolog → H+ + 0.1 Dolichyl Phosphate + 0.1 (Alpha-D-Mannosyl)7-Beta-D-Mannosyl-Diacetylchitobiosyldiphosphodolichol, Human Uterine Homolog  (endoplasmic reticulum)
   Genes: ALG3

90. Dolichyl-Phosphate-Mannose-Glycolipid Alpha-Mannosyltransferase (Uterus), EC 2.4.1.130
   0.1 Dolichyl Phosphate D-Mannose, Human Uterine Homolog + 0.1 (Alpha-D-Mannosyl)7-Beta-D-Mannosyl-Diacetylchitobiosyldiphosphodolichol, Human Uterine Homolog → H+ + 0.1 Dolichyl Phosphate + 0.1 (Alpha-D-Mannosyl)8-Beta-D-Mannosyl-Diacetylchitobiosyldiphosphodolichol, Human Uterine Homolog  (endoplasmic reticulum)

91. Dolichol Phosphate Flippase (Uterus)
   0.1 Dolichyl Beta-D-Glucosyl Phosphate, Human Uterine Homolog + 0.1 (Alpha-D-Mannosyl)8-Beta-D-Mannosyl-Diacetylchitobiosyldiphosphodolichol, Human Uterine Homolog → H+ + 0.1 Dolichyl Phosphate + 0.1 Alpha-D-Glucosyl-(Alpha-D-Mannosyl)8-Beta-D-Mannosyl-Diacetylchitobiosyldiphosphodolichol, Human Uterine Homolog  (endoplasmic reticulum)
   Evidence: PMID 12137737

92. Dolichyl-Phosphate-Glucose-Glycolipid Alpha-Glucosyltransferase (Uterus), EC 2.7.1.108
   0.1 Dolichyl Beta-D-Glucosyl Phosphate, Human Uterine Homolog + 0.1 Alpha-D-Glucosyl-(Alpha-D-Mannosyl)8-Beta-D-Mannosyl-Diacetylchitobiosyldiphosphodolichol, Human Uterine Homolog → H+ + 0.1 Dolichyl Phosphate + 0.1 (Alpha-D-Glucosyl)2-(Alpha-D-Mannosyl)8-Beta-D-Mannosyl-Diacetylchitobiosyldiphosphodolichol, Human Uterine Homolog  (endoplasmic reticulum)
   Genes: ALG6
   Evidence: PMID 10359825

93. Dolichyl-Phosphate-Glucose-Glycolipid Alpha-Glucosyltransferase (Uterus)
   0.1 Dolichyl Beta-D-Glucosyl Phosphate, Human Uterine Homolog + 0.1 (Alpha-D-Glucosyl)2-(Alpha-D-Mannosyl)8-Beta-D-Mannosyl-Diacetylchitobiosyldiphosphodolichol, Human Uterine Homolog → H+ + 0.1 Dolichyl Phosphate + 0.1 (Alpha-D-Glucosyl)3-(Alpha-D-Mannosyl)8-Beta-D-Mannosyl-Diacetylchitobiosyldiphosphodolichol, Human Uterine Homolog  (endoplasmic reticulum)
   Genes: ALG8

94. Dolichyl-Diphosphooligosaccharide:Protein-L-Asparagine Oligopolysaccharidotransferase (Uterus), EC 2.4.1.119
   L-asparagine + 0.1 (Alpha-D-Glucosyl)3-(Alpha-D-Mannosyl)8-Beta-D-Mannosyl-Diacetylchitobiosyldiphosphodolichol, Human Uterine Homolog → (alpha-D-Glucosyl)3-(alpha-D-mannosyl)8-beta-D-mannosyl-diacetylchitobiosyl-L-asparagine (protein) + H+ + 0.1 Dolichol Diphosphate, Human Uterine Homolog  (endoplasmic reticulum)
   Genes: RPN2 or DAD1 or RPN1 or DDOST
   Evidence: PMID 8413235, 9367678

95. Dolichyl-Diphosphate Phosphohydrolase, Human (Uterus), EC 3.6.1.43
   H2O + 0.1 Dolichol Diphosphate, Human Uterine Homolog → H+ + Pi + 0.1 Dolichyl Phosphate  (endoplasmic reticulum)
   Genes: DOLPP1
   Evidence: PMID 12137737

96. UDP-GlcNac:Dolichol-Phosphate GlcNac Phosphotransferase (Uterus), EC 2.7.8.15
   UDP-N-acetylglucosamine + 0.1 Dolichyl Phosphate → UMP + 0.1 N-Acetyl-D-Glucosaminyldiphosphodolichol, Human Uterine Homolog  (cytosol)
   Genes: DPAGT1

97. UDP-GlcNac:N-Acetyl-D-Glucosaminyl Diphosphodolichol N-Acetyl-D-Glucosaminyltransferase (Uterus), EC 2.4.1.141
   UDP-N-acetylglucosamine + 0.1 N-Acetyl-D-Glucosaminyldiphosphodolichol, Human Uterine Homolog → H+ + UDP + 0.1 N,N-Diacetylchitobiosyldiphosphodolichol, Human Uterine Homolog  (cytosol)

98. UDPglucose:Dolichyl-Phosphate Beta-D-Glucosyltransferase (Uterus), EC 2.4.1.117
   UDP-glucose + 0.1 Dolichyl Phosphate → UDP + 0.1 Dolichyl Beta-D-Glucosyl Phosphate, Human Uterine Homolog  (cytosol)
   Genes: ALG5
   Evidence: PMID 10359825, 8280060

99. Dolichyl Beta-D-Glucosyl Phosphate Flippase (Uterus)
   0.1 Dolichyl Beta-D-Glucosyl Phosphate, Human Uterine Homolog [cytosol] → 0.1 Dolichyl Beta-D-Glucosyl Phosphate, Human Uterine Homolog [endoplasmic reticulum]
   Evidence: PMID 12137737

Subsystem: N-glycan metabolism